SRR22360833_bin.13 (ParkinsonLab/Chicken_microbiome): pyruvate fermentation to ethanol III
Organism: an organism or community that the file does not name
19 reactions and 4 genes.

- NAD + Ethanol <=> H+ + Acetaldehyde + NADH in the cytosol. Ethanol:NAD+ oxidoreductase (EC 1.1.1.1), encoded by k141_102808_3246_5852.
- NAD + CoA + Acetaldehyde <=> H+ + NADH + Acetyl-CoA in the cytosol. acetaldehyde:NAD+ oxidoreductase (CoA-acetylating) (EC 1.2.1.10), encoded by k141_102808_3303_5858.
- NAD + Glycerol <=> H+ + NADH + D-Glyceraldehyde in the cytosol. Glycerol:NAD+ oxidoreductase (EC 1.1.1.1), encoded by k141_102808_3246_5852 or k141_151950_474_1061.
- NAD + CoA + Butanal <=> H+ + NADH + Butyryl-CoA in the cytosol. butanal:NAD+ oxidoreductase (CoA-acylating) (EC 1.2.1.57), encoded by k141_102808_3246_5852.
- NAD + Retinol <=> H+ + NADH + Retinal in the cytosol. Retinol:NAD+ oxidoreductase (EC 1.1.1.1), encoded by k141_102808_3246_5852.
- H+ + NADH + Propanal <=> NAD + Optal in the cytosol. Propane-1,3-diol:NAD+ 1-oxidoreductase (EC 1.1.1.1), encoded by k141_102808_3246_5852 or k141_169840_820_1959.
- NAD + 2-phenylethanol <=> H+ + NADH + alpha-Tolualdehyde in the cytosol. Phenylethylalcohol:NAD+ oxidoreductase (EC 1.1.1.1), encoded by k141_102808_3246_5852.
- NAD + Tyrosol <=> H+ + NADH + 4-Hydroxyphenylacetaldehyde in the cytosol. 4-Hydroxyphenylethanol:NAD+ oxidoreductase (EC 1.1.1.1), encoded by k141_102808_3246_5852.
- NAD + 5beta-Cholestane-3alpha,7alpha,26-triol <=> H+ + NADH + 3alpha,7alpha-Dihydroxy-5beta-cholestan-26-al in the cytosol. rxn03282 (EC 1.1.1.1), encoded by k141_102808_3246_5852.
- NAD + 3,4-Dihydroxyphenylethyleneglycol <=> H+ + NADH + 3,4-Dihydroxymandelaldehyde in the cytosol. 3,4-Dihydroxyphenylethyleneglycol:NAD+ oxidoreductase (EC 1.1.1.1), encoded by k141_102808_3246_5852.
- NAD + Isoamyl alcohol <=> H+ + NADH + 3-Methylbutanal in the cytosol. 3-Methylbutanol:NAD(P) oxidoreductase (EC 1.1.1.1), encoded by k141_102808_3246_5852.
- NAD + 1-Naphthalenemethanol <=> H+ + NADH + 1-Naphthaldehyde in the cytosol. 1-hydroxymethylnaphthalene:NAD+ oxidoreductase (EC 1.1.1.1), encoded by k141_102808_3246_5852.
- NAD + (2-Naphthyl)methanol <=> H+ + NADH + 2-Naphthaldehyde in the cytosol. (2-naphthyl)methanol:NAD+ oxidoreductase (EC 1.1.1.1), encoded by k141_102808_3246_5852.
- H+ + NADH + Chloral hydrate => H2O + NAD + Trichloroethanol in the cytosol. Trichloroethanol:NAD+ oxidoreductase (EC 1.1.1.1), encoded by k141_102808_3246_5852.
- H+ + NADH + Aldophosphamide <=> NAD + Alcophosphamide in the cytosol. alcophosphamide:NAD+ oxidoreductase (EC 1.1.1.1), encoded by k141_102808_3246_5852.
- NAD + 2-Phenyl-1,3-propanediol monocarbamate <=> H+ + NADH + 3-Carbamoyl-2-phenylpropionaldehyde in the cytosol. 2-phenyl-1,3-propanediol monocarbamate:NAD+ oxidoreductase (EC 1.1.1.1), encoded by k141_102808_3246_5852.
- NAD + 4-Hydroxy-5-phenyltetrahydro-1,3-oxazin-2-one <=> H+ + NADH + 5-Phenyl-1,3-oxazinane-2,4-dione in the cytosol. 4-hydroxy-5-phenyltetrahydro-1,3-oxazin-2-one:NAD+ oxidoreductase (EC 1.1.1.1), encoded by k141_102808_3246_5852.
- NAD + trans-3-Chloro-2-propene-1-ol <=> H+ + NADH + 3-Chloroallyl aldehyde in the cytosol. trans-3-Chloro-2-propene-1-ol:NAD+ oxidoreductase (EC 1.1.1.1), encoded by k141_102808_3246_5852.
- NAD + cis-3-Chloro-2-propene-1-ol <=> H+ + NADH + cis-3-Chloroallyl aldehyde in the cytosol. cis-3-Chloro-2-propene-1-ol:NAD+ oxidoreductase (EC 1.1.1.1), encoded by k141_102808_3246_5852.

Genes: k141_102808_3303_5858, k141_102808_3246_5852, k141_151950_474_1061, k141_169840_820_1959